One subsystem of Path2Models BMID000000141564, a genome-scale metabolic model of Haemophilus influenzae (strain 10810): 6 reactions and 6 genes.
The model assigns no subsystems; reactions are grouped by the KEGG pathway of their KEGG reaction, so a group may be only a fragment of its pathway. Arrows are two-way because the pipeline did not curate directions.

1. L-Phenylalanine:2-oxoglutarate aminotransferase, EC 2.6.1.1, 2.6.1.24, 2.6.1.42, 2.6.1.5, 2.6.1.57, 2.6.1.58, 2.6.1.60, 2.6.1.7, 2.6.1.9
   2-oxoglutarate + L-phenylalanine <=> keto-phenylpyruvate + L-glutamate  (intracellular)
   Genes: HIB_06000 or HIB_13230 or HIB_17970 or MetaCyc_GHI0_1851_MONOMER or MetaCyc_GHI0_1319_MONOMER
   KEGG R00694

2. L-phenylalanine:NAD+ oxidoreductase (deaminating), EC 1.4.1.20, 1.4.1.9
   H2O + NAD(+) + L-phenylalanine <=> H(+) + NADH(2-) + NH4(+) + keto-phenylpyruvate  (intracellular)
   Genes: HIB_06000 or HIB_13230 or HIB_17970
   KEGG R00688

3. Phenylethylalcohol:NAD+ oxidoreductase, EC 1.1.1.1, 1.1.1.90
   H(+) + NADH(2-) + phenylacetaldehyde <=> 2-phenylethanol + NAD(+)  (intracellular)
   Genes: MetaCyc_GHI0_252_MONOMER
   KEGG R02611

4. acetaldehyde:NAD+ oxidoreductase (CoA-acetylating), EC 1.2.1.10
   H(+) + NADH(2-) + acetyl-CoA(4-) <=> CoA + acetaldehyde + NAD(+)  (intracellular)
   KEGG R00228

5. L-Phenylalanine:oxygen oxidoreductase (deaminating), EC 1.4.3.2
   H2O + dioxygen + L-phenylalanine <=> NH4(+) + keto-phenylpyruvate + hydrogen peroxide  (intracellular)
   Genes: HIB_06000 or HIB_13230 or HIB_17970
   KEGG R00689

6. L-phenylalanine:pyruvate aminotransferase, EC 2.6.1.58
   pyruvate + L-phenylalanine <=> keto-phenylpyruvate + L-alanine zwitterion  (intracellular)
   Genes: HIB_06000 or HIB_13230 or HIB_17970
   KEGG R00692

Subsystem: Phenylalanine metabolism